Nucleotide salvage pathway in Escherichia coli p0305293 6
Subsystem of AGORA2 Escherichia coli p0305293 6, a genome-scale metabolic model of Escherichia coli p0305293 6, version 2.01. It holds 4 reactions and 4 genes.

reaction | equation | compartment | EC | gene rule | PMID
ADPT: Adenine Phosphoribosyltransferase | Adenine + 5-Phospho-alpha-D-ribose 1-diphosphate -> AMP + Diphosphate | cytosol | 2.4.2.7, 2.4.2.8 | ECP03052936_RS21090 | -
GUAPRT: Guanine Phosphoribosyltransferase | Guanine + 5-Phospho-alpha-D-ribose 1-diphosphate -> GMP + Diphosphate | cytosol | 2.4.2.22, 2.4.2.7, 2.4.2.8 | ECP03052936_RS22605 or ECP03052936_RS21975 | -
HXPRT: Hypoxanthine Phosphoribosyltransferase (Hypoxanthine) | Hypoxanthine + 5-Phospho-alpha-D-ribose 1-diphosphate -> IMP + Diphosphate | cytosol | 2.4.2.8 | ECP03052936_RS22605 | -
UPPRT: uracil phosphoribosyltransferase | 5-Phospho-alpha-D-ribose 1-diphosphate + uracil -> Diphosphate + UMP | cytosol | 2.4.2.9 | ECP03052936_RS11345 and unknown gene | -

Genes: ECP03052936_RS21090, ECP03052936_RS22605, ECP03052936_RS21975, ECP03052936_RS11345